Carotenoid biosynthesis in Corynebacterium sp. KPL1859
Subsystem of 1203566.0 (lanl/friendlyNets), a genome-scale metabolic model of Corynebacterium sp. KPL1859. It holds 3 reactions and 1 gene.
The model file names no subsystems; reactions are grouped by the subsystem or pathway that their identifiers have in BiGG, VMH, KEGG or MetaCyc, so a group may be only a fragment of its pathway.

- 2 Geranylgeranyl diphosphate -> PPi + H+ + Prephytoene diphosphate in the cytosol. Geranylgeranyl-diphosphate:geranylgeranyl-diphosphate geranylgeranyltransferase (EC 2.5.1.32, 2.5.1.99), encoded by ERS80088.1.
- Prephytoene diphosphate -> 15-cis-Phytoene + PPi + H+ in the cytosol. prephytoene diphosphate:geranylgeranyl-diphosphate geranylgeranyltransferase (EC 2.5.1.32), encoded by ERS80088.1.
- Prephytoene diphosphate -> Phytoene + PPi + H+ in the cytosol. prephytoene diphosphate:geranylgeranyl-diphosphate geranylgeranyltransferase (EC 2.5.1.32), encoded by ERS80088.1.